Polycyclic aromatic hydrocarbon degradation in Bifidobacterium longum subsp. longum (strain BBMN68)
Subsystem of Path2Models BMID000000141387, a genome-scale metabolic model of Bifidobacterium longum subsp. longum (strain BBMN68). It holds 3 reactions and 2 genes.
The model assigns no subsystems; reactions are grouped by the KEGG pathway of their KEGG reaction, so a group may be only a fragment of its pathway. Arrows are two-way because the pipeline did not curate directions.

- 1-phenanthrol + CH3-R <-> L-argininium(1+) + 1-methoxyphenanthrene in the intracellular. R05657 (EC 2.1.1.-), encoded by BBMN68_284 or BBMN68_605.
- CH3-R + 1-Hydroxy-6-methoxypyrene <-> 1,6-Dimethoxypyrene + L-argininium(1+) in the intracellular. R09180 (EC 2.1.1.-), encoded by BBMN68_284 or BBMN68_605.
- H(+) + S-adenosyl-L-homocysteine + 1-Methoxypyrene <-> S-adenosyl-L-methionine + 1-Hydroxypyrene in the intracellular. R09177 (EC 2.1.1.-), encoded by BBMN68_284 or BBMN68_605.

Genes: BBMN68_284, BBMN68_605